Transport in an organism or community that the file does not name
Subsystem of Cyanothece_SEED_model (itsamit/Synechococcus-PCC11901), a genome-scale metabolic model of an organism or community that the file does not name. It holds 101 reactions and 181 genes.
The model file names no subsystems; reactions are grouped by the subsystem or pathway that their identifiers have in BiGG, VMH, KEGG or MetaCyc, so a group may be only a fragment of its pathway.

- H2O [cytosol_0] + ATP [cytosol_0] + Pb [cytosol_0] => ADP [cytosol_0] + Phosphate [cytosol_0] + H+ [cytosol_0] + Pb [extracellular_0]. Lead (Pb+2) ABC transporter, encoded by fig_FEK30_RS02715 or fig_FEK30_RS15335 or fig_FEK30_RS15860.
- H2O [cytosol_0] => H2O [extracellular_0]. H2Ot5, encoded by unknown gene.
- NADH [cytosol_0] + NADP [cytosol_0] + 2 H+ [extracellular_0] <=> NAD [cytosol_0] + NADPH [cytosol_0] + 2 H+ [cytosol_0]. NAD(P) transhydrogenase (EC 1.6.1.1), encoded by unknown gene and fig|6666666.590271.peg.1761.
- NH3 [extracellular_0] => NH3 [cytosol_0]. Ammonia transport via diffusion, encoded by fig_FEK30_RS04185. Closed in the default model.
- H2O [cytosol_0] + ATP [cytosol_0] + Zn2+ [extracellular_0] => ADP [cytosol_0] + Phosphate [cytosol_0] + Zn2+ [cytosol_0] + H+ [cytosol_0]. zinc transport via ABC system (EC 3.A.1.15.-, 7.2.2.s), encoded by fig_FEK30_RS02120. Closed in the default model.
- Zn2+ [cytosol_0] + H2O [cytosol_0] + ATP [cytosol_0] => H+ [cytosol_0] + Phosphate [cytosol_0] + ADP [cytosol_0] + Zn2+ [periplasm_0]. Zinc transport-ABC-SYSTEM-CP, no gene assigned.
- Zn2+ [extracellular_0] <=> Zn2+ [periplasm_0]. Zinc transport-diffusion-EP, encoded by fig_FEK30_RS02110 or fig_FEK30_RS02105.
- H2O [cytosol_0] + ATP [cytosol_0] + Zn2+ [periplasm_0] => Zn2+ [cytosol_0] + H+ [cytosol_0] + Phosphate [cytosol_0] + ADP [cytosol_0]. Zinc transport-ABC-SYSTEM-PC, no gene assigned.
- NADH [cytosol_0] + 3 H+ [cytosol_0] + Menaquinone 8 [cytosol_0] => NAD [cytosol_0] + 2 H+ [extracellular_0] + Menaquinol 8 [cytosol_0]. NADH dehydrogenase (menaquinone-8 & 2 protons) (EC 1.6.5.3), encoded by fig_FEK30_RS06885.
- NADH [cytosol_0] + 3.8 H+ [cytosol_0] + 2-Demethylmenaquinone 8 [cytosol_0] <=> NAD [cytosol_0] + 2.8 H+ [extracellular_0] + 2-Demethylmenaquinol 8 [cytosol_0]. NADH dehydrogenase (demethylmenaquinone-8 & 2.8 protons) (EC 1.6.5.3), encoded by fig_FEK30_RS06885.
- H2O [cytosol_0] + ATP [cytosol_0] + Spermidine [extracellular_0] => ADP [cytosol_0] + Phosphate [cytosol_0] + H+ [cytosol_0] + Spermidine [cytosol_0]. spermidine transport via ABC system (EC 3.6.3.31), encoded by fig_FEK30_RS05625. Closed in the default model.
- NADH [cytosol_0] + 4.5 H+ [cytosol_0] + Ubiquinone-8 [cytosol_0] <=> NAD [cytosol_0] + 3.5 H+ [extracellular_0] + Ubiquinol-8 [cytosol_0]. NADH dehydrogenase (ubiquinone-8 & 3.5 protons) (EC 1.6.5.3), encoded by unknown genes and fig_FEK30_RS06885 and unknown genes.
- H2O [cytosol_0] + ATP [cytosol_0] + Mg [extracellular_0] => ADP [cytosol_0] + Phosphate [cytosol_0] + H+ [cytosol_0] + Mg [cytosol_0]. Mg2 plus importing ATPase (EC 3.6.3.2, 7.2.2.m), encoded by fig_FEK30_RS13010. Closed in the default model.
- H+ [extracellular_0] + L-Lactate [extracellular_0] <=> H+ [cytosol_0] + L-Lactate [cytosol_0]. L-lactate reversible transport via proton symport, encoded by fig_FEK30_RS10500.
- H2O [cytosol_0] + ATP [cytosol_0] + Sulfate [extracellular_0] => ADP [cytosol_0] + Phosphate [cytosol_0] + Sulfate [cytosol_0] + H+ [cytosol_0]. sulfate transporting ATPase (EC 3.6.3.25), encoded by fig_FEK30_RS01685 and fig_FEK30_RS08685. Closed in the default model.
- H2O [cytosol_0] + ATP [cytosol_0] + fe3 [extracellular_0] => ADP [cytosol_0] + Phosphate [cytosol_0] + H+ [cytosol_0] + fe3 [cytosol_0]. ATP phosphohydrolase ferric ion transporting (EC 3.6.3.30, 7.2.2.e), encoded by fig_FEK30_RS13010 or fig_FEK30_RS03610.
- H+ [cytosol_0] + Na+ [extracellular_0] <=> H+ [extracellular_0] + Na+ [cytosol_0]. Proton sodium antiport, encoded by fig_FEK30_RS09355.
- Cl- [cytosol_0] <=> Cl- [extracellular_0]. chlorideion transport out via diffusion, encoded by fig_FEK30_RS06900.
- Sulfate [extracellular_0] + H+ [extracellular_0] => Sulfate [cytosol_0] + H+ [cytosol_0]. sulfate transport in via proton symport (EC 2.A.53.-.-), encoded by fig_FEK30_RS01685 or fig_FEK30_RS01415. Closed in the default model.
- 0.5 O2 [cytosol_0] + 6 H+ [cytosol_0] + 2 Cytochrome c2+ [cytosol_0] <=> H2O [cytosol_0] + 4 H+ [extracellular_0] + 2 Cytochrome c3+ [cytosol_0]. cytochrome-c oxidase (H+/e- = 2) (EC 1.9.3.1), encoded by fig_FEK30_RS07725.
- H2O [cytosol_0] + ATP [cytosol_0] + BIOT [extracellular_0] => ADP [cytosol_0] + Phosphate [cytosol_0] + H+ [cytosol_0] + BIOT [cytosol_0]. Biotin ABC transporter, encoded by fig_FEK30_RS05610 and fig_FEK30_RS14985 and fig_FEK30_RS04810 and fig_FEK30_RS03290.
- O2 [extracellular_0] <=> O2 [cytosol_0]. O2 transport via diffusion, encoded by unknown gene.
- K+ [extracellular_0] => K+ [cytosol_0]. Potassium uptake (EC 1.A.1.-.-), encoded by fig|6666666.590271.peg.289 or fig|6666666.590271.peg.299 or fig|6666666.590271.peg.1871 or fig|6666666.590271.peg.1105. Closed in the default model.
- CO2 [extracellular_0] <=> CO2 [cytosol_0]. CO2 transporter via diffusion, encoded by unknown gene.
- Ca2+ [extracellular_0] + H+ [cytosol_0] => H+ [extracellular_0] + Ca2+ [cytosol_0]. calcium transport in/out via proton antiporter (EC 2.A.19.-.-), encoded by fig_FEK30_RS05125.
- H2O [cytosol_0] + Gly-Leu [extracellular_0] + ATP [cytosol_0] => Gly-Leu [cytosol_0] + Phosphate [cytosol_0] + ADP [cytosol_0] + H+ [cytosol_0]. Gly-Leu ABC transporters (EC 3.A.1.5.-), encoded by fig_FEK30_RS02475.
- Co2+ [extracellular_0] => Co2+ [cytosol_0]. cobalt transport in/out via permease (no H+), encoded by fig_FEK30_RS05425.
- Co2+ [cytosol_0] + H2O [cytosol_0] + ATP [cytosol_0] => H+ [cytosol_0] + Phosphate [cytosol_0] + ADP [cytosol_0] + Co2+ [periplasm_0]. Cobalt transport-ABC-SYSTEM-CP, no gene assigned.
- Co2+ [extracellular_0] <=> Co2+ [periplasm_0]. Cobalt transport-diffusion-EP, no gene assigned.
- H2O [cytosol_0] + ATP [cytosol_0] + Co2+ [periplasm_0] => Co2+ [cytosol_0] + H+ [cytosol_0] + Phosphate [cytosol_0] + ADP [cytosol_0]. Cobalt transport-ABC-SYSTEM-PC, no gene assigned.
- photon (662 to 691 nm, red) [extracellular_0] <=> photon (662 to 691 nm, red) [cytosol_0]. PHTR_2, no gene assigned.
- photon (662 to 691 nm, red) [periplasm_0] <=> photon (662 to 691 nm, red) [cytosol_0]. Photon680 transport-P-C, no gene assigned.
- 2 H+ [cytosol_0] + H2O [thylakoid_0] + Plastoquinone A [thylakoid_0] + 2 photon (662 to 691 nm, red) [cytosol_0] => 2 H+ [thylakoid_0] + Plastoquinol-9 [thylakoid_0] + 0.5 O2 [thylakoid_0]. PS2U, encoded by fig_FEK30_RS03560 and fig_FEK30_RS03635 and fig_FEK30_RS05225 and fig_FEK30_RS05230 and fig_FEK30_RS05405 and fig_FEK30_RS07910 and fig_FEK30_RS08000 and fig_FEK30_RS09485 and fig_FEK30_RS09600 and fig_FEK30_RS10700 and fig_FEK30_RS10930 and fig_FEK30_RS02295 and fig_FEK30_RS10465 and fig_FEK30_RS10745 and fig_FEK30_RS07760 and fig_FEK30_RS15060 and fig_FEK30_RS11280 and fig_FEK30_RS04825 and fig_FEK30_RS13130 and fig_FEK30_RS12090 and fig_FEK30_RS12095 and fig_FEK30_RS08135 and fig_FEK30_RS08140 and fig_FEK30_RS15220 and fig_FEK30_RS04600 and fig_FEK30_RS14995 and fig_FEK30_RS12310 and fig_FEK30_RS04715 and fig_FEK30_RS05665.
- 2 Ferricytochrome_c6 [thylakoid_0] + 2 H+ [cytosol_0] + Plastoquinol-9 [thylakoid_0] => 2 Ferrocytochrome_c6 [thylakoid_0] + 4 H+ [thylakoid_0] + Plastoquinone A [thylakoid_0]. Cytochromeb6_1U, encoded by fig_FEK30_RS08300 and fig_FEK30_RS10740 and fig_FEK30_RS13875 and fig_FEK30_RS16275 and fig_FEK30_RS05950 and fig_FEK30_RS07885.
- 4 H+ [cytosol_0] + 2 Ferrocytochrome_c6 [thylakoid_0] + 0.5 O2 [thylakoid_0] => 2 H+ [thylakoid_0] + 2 Ferricytochrome_c6 [thylakoid_0] + H2O [thylakoid_0]. cytochrome_oxidase, no gene assigned.
- H+ [cytosol_0] + NADH [cytosol_0] + Plastoquinone A [thylakoid_0] => Plastoquinol-9 [thylakoid_0] + NAD [cytosol_0]. NADH_dehydrogenase, no gene assigned.
- 2 Oxidized plastocyanin [thylakoid_0] + Plastoquinol-9 [thylakoid_0] + 2 H+ [cytosol_0] => Plastoquinone A [thylakoid_0] + 2 Reduced plastocyanin [thylakoid_0] + 4 H+ [thylakoid_0]. cytob6_complex, no gene assigned.
- 4 H+ [cytosol_0] + NADPH [cytosol_0] + Plastoquinone A [thylakoid_0] => 3 H+ [thylakoid_0] + Plastoquinol-9 [thylakoid_0] + NADP [cytosol_0]. NADPH_dehydrogenase, encoded by fig_FEK30_RS05550.
- 4 H+ [cytosol_0] + NADH [cytosol_0] + Plastoquinone A [thylakoid_0] => 3 H+ [thylakoid_0] + Plastoquinol-9 [thylakoid_0] + NAD [cytosol_0]. NADH1_dehydrogenase, encoded by fig_FEK30_RS03390 and fig_FEK30_RS02345 and fig_FEK30_RS05045 and fig_FEK30_RS05050 and fig_FEK30_RS05055 and fig_FEK30_RS08725 and fig_FEK30_RS08730 and fig_FEK30_RS08735 and fig_FEK30_RS08740 and fig_FEK30_RS08360 and fig_FEK30_RS02380 and fig_FEK30_RS01195 and fig_FEK30_RS14295 and fig_FEK30_RS04910 and fig_FEK30_RS13470 and fig_FEK30_RS04905 and fig_FEK30_RS13465 and fig_FEK30_RS06885 and fig_FEK30_RS06930 and fig_FEK30_RS09815 and fig_FEK30_RS03400 and fig_FEK30_RS11600 and fig_FEK30_RS04915.
- Plastoquinone A [thylakoid_0] + Succinate [cytosol_0] => Plastoquinol-9 [thylakoid_0] + Fumarate [cytosol_0]. Succinate dehydrogenase plastoquinone utilizing, encoded by fig_FEK30_RS08890.
- Plastoquinone A [thylakoid_0] + 2 Reducedferredoxin [cytosol_0] + 2 H+ [thylakoid_0] => 2 Oxidizedferredoxin [cytosol_0] + Plastoquinol-9 [thylakoid_0]. Electron transport cycle, encoded by fig_FEK30_RS11350.
- 2 Oxidizedferredoxin [cytosol_0] + 2 Reduced plastocyanin [thylakoid_0] + 2 photon (380 to 750 nm, visible spectrum) [cytosol_0] => 2 Oxidized plastocyanin [thylakoid_0] + 2 Reducedferredoxin [cytosol_0]. PhotosystemI, encoded by fig_FEK30_RS02765 and fig_FEK30_RS02770 and fig_FEK30_RS03135 and fig_FEK30_RS07515 and fig_FEK30_RS08895 and fig_FEK30_RS09330 and fig_FEK30_RS12120 and fig_FEK30_RS14125 and fig_FEK30_RS12235 and fig_FEK30_RS09325 and fig_FEK30_RS01565 and fig_FEK30_RS13610.
- 4 H+ [cytosol_0] + 2 Reduced plastocyanin [thylakoid_0] + 0.5 O2 [thylakoid_0] => 2 H+ [thylakoid_0] + 2 Oxidized plastocyanin [thylakoid_0] + H2O [thylakoid_0]. CYCO_1, no gene assigned.
- photon (380 to 750 nm, visible spectrum) [extracellular_0] <=> photon (380 to 750 nm, visible spectrum) [cytosol_0]. PHTR_1, no gene assigned.
- photon (380 to 750 nm, visible spectrum) [periplasm_0] <=> photon (380 to 750 nm, visible spectrum) [cytosol_0]. Photon700-transport-P-C, no gene assigned.
- D-Glucose [extracellular_0] => D-Glucose [cytosol_0]. Glucosetransport, encoded by fig_FEK30_RS02415 or fig_FEK30_RS14475.
- O2 [periplasm_0] <=> O2 [cytosol_0]. O2 transport-diffusion-PC, no gene assigned.
- CO2 [extracellular_0] <=> CO2 [periplasm_0]. CO2 transport-diffusion-EP, no gene assigned.
- CO2 [cytosol_0] => CO2 [periplasm_0]. CO2 transport-diffusion-CP, no gene assigned.
- Nitrate [extracellular_0] <=> Nitrate [periplasm_0]. Nitrate transport-diffusion-EP, encoded by fig_FEK30_RS16145 or fig_FEK30_RS08390.
- H2O [cytosol_0] + ATP [cytosol_0] + Nitrate [periplasm_0] => Nitrate [cytosol_0] + H+ [cytosol_0] + Phosphate [cytosol_0] + ADP [cytosol_0]. Nitrate transport-ABC-SYSTEM-PC, no gene assigned.
- H+ [extracellular_0] + Nitrate [extracellular_0] <=> Nitrate [cytosol_0] + H+ [cytosol_0]. NO3_transport, encoded by fig_FEK30_RS04040 or fig_FEK30_RS04035.
- NH3 [extracellular_0] <=> NH3 [periplasm_0]. Ammonia transport-diffusion-EP, encoded by fig_FEK30_RS15265 or fig_FEK30_RS09005 or fig_FEK30_RS03425 or fig_FEK30_RS09005.
- K+ [extracellular_0] <=> K+ [periplasm_0]. Potasium transport-diffusion-EP, no gene assigned.
- Sulfate [extracellular_0] <=> Sulfate [periplasm_0]. Sulfate transport-diffusion-EP, no gene assigned.
- H2O [cytosol_0] + ATP [cytosol_0] + Sulfate [periplasm_0] => Sulfate [cytosol_0] + H+ [cytosol_0] + Phosphate [cytosol_0] + ADP [cytosol_0]. Sulfate transport-ABC-SYSTEM-PC, no gene assigned.
- Phosphate [extracellular_0] <=> Phosphate [periplasm_0]. Phosphate transport-diffusion-EP, encoded by fig_FEK30_RS15965 or fig_FEK30_RS15700 or fig_FEK30_RS15705.
- Na+ [periplasm_0] <=> Na+ [extracellular_0]. Sodium transport-diffusion-EP, encoded by fig_FEK30_RS09810.
- Mn2+ [periplasm_0] <=> Mn2+ [extracellular_0]. Manganese transport-diffusion-EP, no gene assigned.
- H2O [cytosol_0] + ATP [cytosol_0] + Mn2+ [extracellular_0] => ADP [cytosol_0] + Phosphate [cytosol_0] + Mn2+ [cytosol_0] + H+ [cytosol_0]. ABC type manganese permease complex (EC 3.6.3.35, 3.A.1.15.-, 7.2.2.c), encoded by fig_FEK30_RS13005 and fig_FEK30_RS13010 and fig_FEK30_RS13015 and fig_FEK30_RS14315.
- Mg [extracellular_0] <=> Mg [periplasm_0]. Magnesium transport-diffusion-EP, encoded by fig_FEK30_RS13035 or fig_FEK30_RS05425.
- H2O [cytosol_0] + ATP [cytosol_0] + Mg [periplasm_0] => Mg [cytosol_0] + H+ [cytosol_0] + Phosphate [cytosol_0] + ADP [cytosol_0]. Mg2 transport-ABC-SYSTEM-PC, encoded by fig_FEK30_RS05425.
- O2 [extracellular_0] <=> O2 [periplasm_0]. Oxygen transport-diffusion-EP, no gene assigned.
- H+ [extracellular_0] <=> H+ [periplasm_0]. Proton transport-diffusion-EP, encoded by fig_FEK30_RS03665.
- photon (662 to 691 nm, red) [extracellular_0] <=> photon (662 to 691 nm, red) [periplasm_0]. Photon680 transport-EP, no gene assigned.
- photon (380 to 750 nm, visible spectrum) [extracellular_0] <=> photon (380 to 750 nm, visible spectrum) [periplasm_0]. Photon700-transport-EP, no gene assigned.
- H+ [periplasm_0] + K+ [periplasm_0] => K+ [cytosol_0] + H+ [cytosol_0]. Potassium ireversible transport-ABC-SYSTEM-PC, encoded by fig_FEK30_RS02515 and fig_FEK30_RS02555 and fig_FEK30_RS04445 and fig_FEK30_RS05680 and fig_FEK30_RS06410 and fig_FEK30_RS08930 and fig_FEK30_RS09010 and fig_FEK30_RS09020 and fig_FEK30_RS09990 and fig_FEK30_RS15615 and fig_FEK30_RS15620.
- H2O [cytosol_0] + ATP [cytosol_0] + Phosphate [periplasm_0] => 2 Phosphate [cytosol_0] + H+ [cytosol_0] + ADP [cytosol_0]. Phosphate transport-ABC-SYSTEM-PC, no gene assigned.
- Na+ [cytosol_0] + H+ [periplasm_0] <=> H+ [cytosol_0] + Na+ [periplasm_0]. Sodium transport--SYSTEM-CP, no gene assigned.
- H+ [periplasm_0] + Mn2+ [periplasm_0] => Mn2+ [cytosol_0] + H+ [cytosol_0]. Mn2 ireversible transport-ABC-SYSTEM-PC, no gene assigned.
- H2O [thylakoid_0] <=> H2O [cytosol_0]. H20 transport-diffusion-TC, encoded by fig_FEK30_RS01705.
- O2 [periplasm_0] <=> O2 [thylakoid_0]. Oxygen transport-diffusion-PT, no gene assigned.
- ADP [cytosol_0] + 4 H+ [thylakoid_0] + Phosphate [cytosol_0] => 3 H+ [cytosol_0] + H2O [cytosol_0] + ATP [cytosol_0]. ATP_synthase, encoded by fig_FEK30_RS07795 and fig_FEK30_RS07855 and fig_FEK30_RS15975 and fig_FEK30_RS07850 and fig_FEK30_RS07790 and fig_FEK30_RS07775.
- 4 H+ [cytosol_0] + 2 Reduced plastocyanin [periplasm_0] + 0.5 O2 [periplasm_0] => 2 H+ [periplasm_0] + 2 Oxidized plastocyanin [periplasm_0] + H2O [periplasm_0]. CYCO_1, encoded by fig_FEK30_RS07725 and fig_FEK30_RS07730 and fig_FEK30_RS07735 and fig_FEK30_RS09910 and fig_FEK30_RS09915 and fig_FEK30_RS09920.
- H+ [extracellular_0] + Nitrite [extracellular_0] <=> Nitrite [cytosol_0] + H+ [cytosol_0]. NO2_transport, encoded by fig_FEK30_RS04040 or fig_FEK30_RS04035 or fig_FEK30_RS10750.
- Xylose [extracellular_0] <=> Xylose [cytosol_0]. Xylose-transport-diffusion-EC, no gene assigned.
- Glycerol [extracellular_0] <=> Glycerol [cytosol_0]. Glycerol transport-diffusion-EC, no gene assigned.
- Sucrose [cytosol_0] => Sucrose [extracellular_0]. Sucrose_transport, no gene assigned. Closed in the default model.
- D-Fructose [cytosol_0] <=> D-Fructose [extracellular_0]. Fructose_transport, no gene assigned.
- L-Histidine [extracellular_0] => L-Histidine [cytosol_0]. Histidine_transport, encoded by fig_FEK30_RS15230 and fig_FEK30_RS14720 and fig_FEK30_RS02475 and fig_FEK30_RS11370 and fig_FEK30_RS03765.
- Urea [extracellular_0] => Urea [cytosol_0]. Urea_transport, encoded by fig_FEK30_RS06070 and fig_FEK30_RS06065 and fig_FEK30_RS06060 and fig_FEK30_RS06055 and fig_FEK30_RS12420.
- L-Valine [extracellular_0] => L-Valine [cytosol_0]. Branched amino acid transport, encoded by fig_FEK30_RS13625 and fig_FEK30_RS02475 and fig_FEK30_RS14720 and fig_FEK30_RS11370 and fig_FEK30_RS03765.
- fe3 [extracellular_0] => fe3 [cytosol_0]. fe3_transport, encoded by fig_FEK30_RS02150 and fig_FEK30_RS11100 and fig_FEK30_RS08460.
- Sodium molybdate [extracellular_0] => Sodium molybdate [cytosol_0]. Molybdate_transport, encoded by fig_FEK30_RS11405 and fig_FEK30_RS14705.
- Chitobiose [extracellular_0] <=> Chitobiose [cytosol_0]. chitobiose_transport, encoded by fig_FEK30_RS06575 and fig_FEK30_RS04705 and fig_FEK30_RS01470.
- Phosphonate [extracellular_0] <=> Phosphonate [cytosol_0]. Phos_transport, encoded by fig_FEK30_RS05740 and fig_FEK30_RS01305 and fig_FEK30_RS07905 and fig_FEK30_RS07670 and fig_FEK30_RS01300.
- Phospholipid [extracellular_0] <=> Phospholipid [cytosol_0]. Phospholipid_transport, encoded by fig_FEK30_RS03260 and fig_FEK30_RS11050 and fig_FEK30_RS01470 and fig_FEK30_RS14460.
- Glucoside [extracellular_0] <=> Glucoside [cytosol_0]. Glucoside_transport, encoded by fig_FEK30_RS14470 and fig_FEK30_RS14465 and fig_FEK30_RS14460.
- Vitamin B12 [extracellular_0] <=> Vitamin B12 [cytosol_0]. Cobalamin_transport, encoded by fig_FEK30_RS07255 and fig_FEK30_RS07250 and fig_FEK30_RS12580.
- LPS [extracellular_0] <=> LPS [cytosol_0]. LPS_transport, encoded by fig_FEK30_RS07965 and fig_FEK30_RS07250 and fig_FEK30_RS09255.
- H2O [cytosol_0] + ATP [cytosol_0] + Cu2+ [extracellular_0] => ADP [cytosol_0] + Phosphate [cytosol_0] + Cu2+ [cytosol_0] + H+ [cytosol_0]. Copper transport via ABC system, encoded by fig_FEK30_RS14980. Closed in the default model.
- H2O [cytosol_0] + ATP [cytosol_0] + Cu2+ [cytosol_0] => ADP [cytosol_0] + Phosphate [cytosol_0] + Cu2+ [extracellular_0] + H+ [cytosol_0]. Copper transporting ATPase (EC 3.6.3.-, 3.6.3.4, 3.A.3.-.-), encoded by fig_FEK30_RS00525 or fig_FEK30_RS00760.
- Cu2+ [extracellular_0] <=> Cu2+ [periplasm_0]. Cu2 transport-diffusion-EP, no gene assigned.
- H2O [cytosol_0] + ATP [cytosol_0] + Cu2+ [periplasm_0] => Cu2+ [cytosol_0] + H+ [cytosol_0] + Phosphate [cytosol_0] + ADP [cytosol_0]. Cu2 transport-ABC-SYSTEM-PC, no gene assigned.
- H2CO3 [extracellular_0] <=> H2CO3 [periplasm_0]. Bicarbonate transport-diffusion-EP, encoded by fig_FEK30_RS06430.
- H2O [cytosol_0] + ATP [cytosol_0] + H2CO3 [periplasm_0] => H2CO3 [cytosol_0] + H+ [cytosol_0] + Phosphate [cytosol_0] + ADP [cytosol_0]. Bicarbonate transport-ABC-SYSTEM-PC, no gene assigned.
- H2CO3 [cytosol_0] <=> H2CO3 [extracellular_0]. Bicarbonate_transport, no gene assigned.
- Na+ [periplasm_0] + H2CO3 [periplasm_0] => H2CO3 [cytosol_0] + Na+ [cytosol_0]. Bicarbonate transport-Na-PC, no gene assigned.
- 2 Ferricytochrome_c6 [periplasm_0] + 2 H+ [cytosol_0] + Plastoquinol-9 [periplasm_0] => 2 Ferrocytochrome_c6 [periplasm_0] + 4 H+ [periplasm_0] + Plastoquinone A [periplasm_0]. Cytochromeb6_1U, encoded by fig_FEK30_RS08300 and fig_FEK30_RS10740 and fig_FEK30_RS13875 and fig_FEK30_RS16275 and fig_FEK30_RS05950 and fig_FEK30_RS07885.
- 4 H+ [cytosol_0] + 2 Ferrocytochrome_c6 [periplasm_0] + 0.5 O2 [periplasm_0] => 2 H+ [periplasm_0] + 2 Ferricytochrome_c6 [periplasm_0] + H2O [periplasm_0]. cytochrome_oxidase, encoded by fig_FEK30_RS07730 or fig_FEK30_RS09915.
- 4 H+ [cytosol_0] + NADPH [cytosol_0] + Plastoquinone A [periplasm_0] => 3 H+ [periplasm_0] + Plastoquinol-9 [periplasm_0] + NADP [cytosol_0]. NADPH_dehydrogenase, encoded by fig_FEK30_RS05550.

Genes: fig_FEK30_RS02715, fig_FEK30_RS15335, fig_FEK30_RS15860, fig_FEK30_RS14980, fig|6666666.590271.peg.1761, fig_FEK30_RS04185, fig_FEK30_RS02120, fig_FEK30_RS06885, fig_FEK30_RS05625, fig_FEK30_RS13010, fig_FEK30_RS10500, fig_FEK30_RS00525, fig_FEK30_RS00760, fig_FEK30_RS01685, fig_FEK30_RS08685, fig_FEK30_RS03610, fig_FEK30_RS09355, fig_FEK30_RS06900, fig_FEK30_RS01415, fig_FEK30_RS07725, fig_FEK30_RS05610, fig_FEK30_RS14985, fig_FEK30_RS04810, fig_FEK30_RS03290, fig_FEK30_RS13005, fig_FEK30_RS13015, fig_FEK30_RS14315, fig|6666666.590271.peg.289, fig|6666666.590271.peg.299, fig|6666666.590271.peg.1871, fig|6666666.590271.peg.1105, fig_FEK30_RS05125, fig_FEK30_RS02475, fig_FEK30_RS05425, fig_FEK30_RS02415, fig_FEK30_RS14475, fig_FEK30_RS06430, fig_FEK30_RS16145, fig_FEK30_RS08390, fig_FEK30_RS15265, fig_FEK30_RS09005, fig_FEK30_RS03425, fig_FEK30_RS15965, fig_FEK30_RS15700, fig_FEK30_RS15705, fig_FEK30_RS09810, fig_FEK30_RS13035, fig_FEK30_RS02110, fig_FEK30_RS02105, fig_FEK30_RS03665, fig_FEK30_RS02515, fig_FEK30_RS02555, fig_FEK30_RS04445, fig_FEK30_RS05680, fig_FEK30_RS06410, fig_FEK30_RS08930, fig_FEK30_RS09010, fig_FEK30_RS09020, fig_FEK30_RS09990, fig_FEK30_RS15615, fig_FEK30_RS15620, fig_FEK30_RS01705, fig_FEK30_RS07795, fig_FEK30_RS07855, fig_FEK30_RS15975, fig_FEK30_RS07850, fig_FEK30_RS07790, fig_FEK30_RS07775, fig_FEK30_RS08300, fig_FEK30_RS10740, fig_FEK30_RS13875, fig_FEK30_RS16275, fig_FEK30_RS05950, fig_FEK30_RS07885, fig_FEK30_RS05550, fig_FEK30_RS03390, fig_FEK30_RS02345, fig_FEK30_RS05045, fig_FEK30_RS05050, fig_FEK30_RS05055, fig_FEK30_RS08725, fig_FEK30_RS08730, fig_FEK30_RS08735, fig_FEK30_RS08740, fig_FEK30_RS08360, fig_FEK30_RS02380, fig_FEK30_RS01195, fig_FEK30_RS14295, fig_FEK30_RS04910, fig_FEK30_RS13470, fig_FEK30_RS04905, fig_FEK30_RS13465, fig_FEK30_RS06930, fig_FEK30_RS09815, fig_FEK30_RS03400, fig_FEK30_RS11600, fig_FEK30_RS04915, fig_FEK30_RS02765, fig_FEK30_RS02770, fig_FEK30_RS03135, fig_FEK30_RS07515, fig_FEK30_RS08895, fig_FEK30_RS09330, fig_FEK30_RS12120, fig_FEK30_RS14125, fig_FEK30_RS12235, fig_FEK30_RS09325, fig_FEK30_RS01565, fig_FEK30_RS13610, fig_FEK30_RS03560, fig_FEK30_RS03635, fig_FEK30_RS05225, fig_FEK30_RS05230, fig_FEK30_RS05405, fig_FEK30_RS07910, fig_FEK30_RS08000, fig_FEK30_RS09485, fig_FEK30_RS09600, fig_FEK30_RS10700, fig_FEK30_RS10930, fig_FEK30_RS02295, fig_FEK30_RS10465, fig_FEK30_RS10745, fig_FEK30_RS07760, fig_FEK30_RS15060, fig_FEK30_RS11280, fig_FEK30_RS04825, fig_FEK30_RS13130, fig_FEK30_RS12090, fig_FEK30_RS12095, fig_FEK30_RS08135, fig_FEK30_RS08140, fig_FEK30_RS15220, fig_FEK30_RS04600, fig_FEK30_RS14995, fig_FEK30_RS12310, fig_FEK30_RS04715, fig_FEK30_RS05665, fig_FEK30_RS08890, fig_FEK30_RS11350, fig_FEK30_RS07730, fig_FEK30_RS07735, fig_FEK30_RS09910, fig_FEK30_RS09915, fig_FEK30_RS09920, fig_FEK30_RS04040, fig_FEK30_RS04035, fig_FEK30_RS10750, fig_FEK30_RS15230, fig_FEK30_RS14720, fig_FEK30_RS11370, fig_FEK30_RS03765, fig_FEK30_RS06070, fig_FEK30_RS06065, fig_FEK30_RS06060, fig_FEK30_RS06055, fig_FEK30_RS12420, fig_FEK30_RS13625, fig_FEK30_RS02150, fig_FEK30_RS11100, fig_FEK30_RS08460, fig_FEK30_RS11405, fig_FEK30_RS14705, fig_FEK30_RS06575, fig_FEK30_RS04705, fig_FEK30_RS01470, fig_FEK30_RS05740, fig_FEK30_RS01305, fig_FEK30_RS07905, fig_FEK30_RS07670, fig_FEK30_RS01300, fig_FEK30_RS03260, fig_FEK30_RS11050, fig_FEK30_RS14460, fig_FEK30_RS14470, fig_FEK30_RS14465, fig_FEK30_RS07255, fig_FEK30_RS07250, fig_FEK30_RS12580, fig_FEK30_RS07965, fig_FEK30_RS09255